Pyruvate metabolism in Lacticaseibacillus rhamnosus
Subsystem of Lactobacillus rhamnosus strain Pen (Tjmoutinho/Lactobacillus), a genome-scale metabolic model of Lacticaseibacillus rhamnosus. It holds 10 reactions and 19 genes.
The model file names no subsystems; reactions are grouped by the subsystem or pathway that their identifiers have in BiGG, VMH, KEGG or MetaCyc, so a group may be only a fragment of its pathway.

reaction | equation | compartment | EC | gene rule | PMID
rxn00146_c: (R)-Lactate:ferricytochrome-c 2-oxidoreductase | 2 Cytochrome c3+ + D-Lactate ⇌ Pyruvate + 2 H+ + 2 Cytochrome c2+ | cytosol | 1.1.2.4 | 47715_._277_._peg_._14 or 47715_._277_._peg_._979 | -
rxn00152_c: Pyruvate:oxygen 2-oxidoreductase (phosphorylating) | O2 + Phosphate + Pyruvate + H+ → CO2 + H2O2 + Acetylphosphate | cytosol | 1.2.3.3 | 47715_._277_._peg_._1332 or 47715_._277_._peg_._995 | -
rxn00500_c: (R)-Lactate:NAD+ oxidoreductase | NAD + D-Lactate ⇌ NADH + Pyruvate + H+ | cytosol | 1.1.1.28 | (47715_._277_._peg_._14 or 47715_._277_._peg_._979) or (47715_._277_._peg_._14 or 47715_._277_._peg_._979) | -
rxn00145_c: (S)-Lactate:ferricytochrome-c 2-oxidoreductase | 2 Cytochrome c3+ + L-Lactate ⇌ Pyruvate + 2 H+ + 2 Cytochrome c2+ | cytosol | 1.1.2.3 | 47715_._277_._peg_._1819 or 47715_._277_._peg_._2556 or 47715_._277_._peg_._509 or 47715_._277_._peg_._583 | -
rxn00151_c: ATP:pyruvate,phosphate phosphotransferase | ATP + Phosphate + Pyruvate ⇌ PPi + AMP + Phosphoenolpyruvate + 2 H+ | cytosol | 2.7.9.1 | 47715_._277_._peg_._779 | -
rxn00157_c: Acetyl-CoA:formate C-acetyltransferase | Acetyl-CoA + Formate ⇌ CoA + Pyruvate | cytosol | 2.3.1.54 | 47715_._277_._peg_._1718 or 47715_._277_._peg_._1717 | -
rxn00162_c: oxaloacetate carboxy-lyase (pyruvate-forming) | Oxaloacetate + H+ → CO2 + Pyruvate | cytosol | 1.1.1.38, 1.1.1.40, 4.1.1.112 | 47715_._277_._peg_._1255 or 47715_._277_._peg_._1246 or 47715_._277_._peg_._1247 or 47715_._277_._peg_._1641 | -
rxn00159_c: (S)-malate:NAD+ oxidoreductase (decarboxylating) | NAD + L-Malate → NADH + CO2 + Pyruvate | cytosol | 1.1.1.38, 1.1.1.39 | 47715_._277_._peg_._2440 | -
rxn00161_c: (S)-Malate:NADP+ oxidoreductase(oxaloacetate-decarboxylating) | NADP + L-Malate → NADPH + CO2 + Pyruvate | cytosol | 1.1.1.40 | 47715_._277_._peg_._222 | -
rxn00542_c: (S)-lactate acetaldehyde-lyase (formate-forming) | L-Lactate ⇌ Formate + Acetaldehyde | cytosol | 4.1.2.36 | 47715_._277_._peg_._163 or 47715_._277_._peg_._2817 | -

Genes: 47715_._277_._peg_._1332, 47715_._277_._peg_._995, 47715_._277_._peg_._14, 47715_._277_._peg_._979, 47715_._277_._peg_._1255, 47715_._277_._peg_._1246, 47715_._277_._peg_._1247, 47715_._277_._peg_._1641, 47715_._277_._peg_._1819, 47715_._277_._peg_._2556, 47715_._277_._peg_._509, 47715_._277_._peg_._583, 47715_._277_._peg_._779, 47715_._277_._peg_._2440, 47715_._277_._peg_._222, 47715_._277_._peg_._163, 47715_._277_._peg_._2817, 47715_._277_._peg_._1718, 47715_._277_._peg_._1717